A KEGG organism pathway
Organism: Zootermopsis nevadensis (dampwood termite) (Eukaryotes > Animals > Insects > other Insecta)
The steps and any description are KEGG's general ones. This genome's genes are matched to them by orthology.

[Reaction sequence 1]
Step 1: beta-D-Glucose 6-phosphate <=> D-Glucono-1,5-lactone 6-phosphate. beta-D-Glucose 6-phosphate + NADP+ <=> D-Glucono-1,5-lactone 6-phosphate + NADPH + H+ (R02736, EC 1.1.1.363, 1.1.1.49). Catalysed by glucose-6-phosphate 1-dehydrogenase: Zw (110834954). Alternatively: beta-D-Glucose 6-phosphate + NAD+ <=> D-Glucono-1,5-lactone 6-phosphate + NADH + H+ (R10907, EC 1.1.1.363). Catalysed by glucose-6-phosphate 1-dehydrogenase: Zw.
Step 2: D-Glucono-1,5-lactone 6-phosphate <=> 6-Phospho-D-gluconate. D-Glucono-1,5-lactone 6-phosphate + H2O <=> 6-Phospho-D-gluconate (R02035, EC 3.1.1.31). Catalysed by 6-phosphogluconolactonase: Pgls (110828959).
Step 3: 6-Phospho-D-gluconate <=> D-Ribulose 5-phosphate. 6-Phospho-D-gluconate + NADP+ <=> D-Ribulose 5-phosphate + CO2 + NADPH + H+ (R01528, EC 1.1.1.44). Catalysed by 6-phosphogluconate dehydrogenase: Pgd (110830346). Alternatively: 6-Phospho-D-gluconate + NAD+ <=> D-Ribulose 5-phosphate + CO2 + NADH + H+ (R10221, EC 1.1.1.343). Catalysed by 6-phosphogluconate dehydrogenase: Pgd.
Step 4: D-Ribulose 5-phosphate <=> D-Xylulose 5-phosphate (R01529, EC 5.1.3.1). Catalysed by ribulose-phosphate 3-epimerase: Rpe (110828367).
Step 5: From the product of step 3: D-Ribulose 5-phosphate <=> D-Ribose 5-phosphate. D-Ribose 5-phosphate <=> D-Ribulose 5-phosphate (R01056, EC 5.3.1.6). Catalysed by ribose 5-phosphate isomerase A: Rpi (110826939).
Step 6: D-Ribose 5-phosphate + D-Xylulose 5-phosphate <=> Sedoheptulose 7-phosphate + D-Glyceraldehyde 3-phosphate. Sedoheptulose 7-phosphate + D-Glyceraldehyde 3-phosphate <=> D-Ribose 5-phosphate + D-Xylulose 5-phosphate (R01641, EC 2.2.1.1). Catalysed by transketolase: 110831149.
Step 7: Sedoheptulose 7-phosphate + D-Glyceraldehyde 3-phosphate <=> D-Erythrose 4-phosphate + D-Fructose 6-phosphate (R08575, EC 2.2.1.2). Catalysed by transaldolase: Taldo (110839138).
Step 8: D-Erythrose 4-phosphate + D-Xylulose 5-phosphate <=> D-Fructose 6-phosphate + D-Glyceraldehyde 3-phosphate. D-Fructose 6-phosphate + D-Glyceraldehyde 3-phosphate <=> D-Erythrose 4-phosphate + D-Xylulose 5-phosphate (R01067, EC 2.2.1.1). Catalysed by transketolase: 110831149.
Step 9: D-Fructose 6-phosphate <=> alpha-D-Glucose 6-phosphate. alpha-D-Glucose 6-phosphate <=> D-Fructose 6-phosphate (R13199, EC 5.3.1.9). Catalysed by glucose-6-phosphate isomerase: Pgi (110827072).
Step 10: alpha-D-Glucose 6-phosphate <=> beta-D-Glucose 6-phosphate (R02739, EC 5.1.3.15, 5.3.1.9). Catalysed by glucose-6-phosphate 1-epimerase: 110835102, 110835105; glucose-6-phosphate isomerase: Pgi.

[Reaction sequence 2 (genes listed for only part of it)]
Step 1: CO2 + D-Ribulose 1,5-bisphosphate <=> 3-Phospho-D-glycerate. Reaction R00024. No gene is listed for this step.
Step 2: 3-Phospho-D-glycerate <=> 3-Phospho-D-glyceroyl phosphate. ATP + 3-Phospho-D-glycerate <=> ADP + 3-Phospho-D-glyceroyl phosphate (R01512, EC 2.7.2.3). Catalysed by phosphoglycerate kinase: Pgk (110833042).
Step 3: 3-Phospho-D-glyceroyl phosphate <=> D-Glyceraldehyde 3-phosphate. D-Glyceraldehyde 3-phosphate + Orthophosphate + NAD+ <=> 3-Phospho-D-glyceroyl phosphate + NADH + H+ (R01061, EC 1.2.1.12). Catalysed by glyceraldehyde 3-phosphate dehydrogenase (phosphorylating): 110830566.
Step 4: D-Glyceraldehyde 3-phosphate <=> Glycerone phosphate (R01015, EC 5.3.1.1). Catalysed by triosephosphate isomerase (TIM): Tpi (110834872).
Step 5: D-Glyceraldehyde 3-phosphate + Glycerone phosphate <=> D-Fructose 1,6-bisphosphate. D-Fructose 1,6-bisphosphate <=> Glycerone phosphate + D-Glyceraldehyde 3-phosphate (R01068, EC 4.1.2.13). Catalysed by fructose-bisphosphate aldolase, class I: Ald1 (110838875).
Step 6: D-Fructose 1,6-bisphosphate <=> D-Fructose 6-phosphate. D-Fructose 1,6-bisphosphate + H2O <=> D-Fructose 6-phosphate + Orthophosphate (R00762, EC 3.1.3.11). Catalysed by fructose-1,6-bisphosphatase I: fbp (110830959).
Step 7: D-Fructose 6-phosphate + D-Glyceraldehyde 3-phosphate <=> D-Erythrose 4-phosphate + D-Xylulose 5-phosphate. Reaction R01067 (110831149), as in step 8 of reaction sequence 1.
Step 8: D-Erythrose 4-phosphate + Glycerone phosphate <=> Sedoheptulose 1,7-bisphosphate. Sedoheptulose 1,7-bisphosphate <=> Glycerone phosphate + D-Erythrose 4-phosphate (R01829, EC 4.1.2.13). Catalysed by fructose-bisphosphate aldolase, class I: Ald1.
Step 9: From the product of step 7: D-Erythrose 4-phosphate + D-Fructose 6-phosphate <=> Sedoheptulose 7-phosphate + D-Glyceraldehyde 3-phosphate. Reaction R08575 (Taldo), as in step 7 of reaction sequence 1.
Step 10: From the product of step 8: Sedoheptulose 1,7-bisphosphate <=> Sedoheptulose 7-phosphate. Reaction R01845. No gene is listed for this step.
Step 11: Sedoheptulose 7-phosphate + D-Glyceraldehyde 3-phosphate <=> D-Ribose 5-phosphate + D-Xylulose 5-phosphate. Reaction R01641 (110831149), as in step 6 of reaction sequence 1.
Step 12: D-Ribose 5-phosphate <=> D-Ribulose 5-phosphate. Reaction R01056 (Rpi), as in step 5 of reaction sequence 1.
Step 13: From the product of step 11: D-Xylulose 5-phosphate <=> D-Ribulose 5-phosphate. Reaction R01529 (Rpe), as in step 4 of reaction sequence 1.
Step 14: D-Ribulose 5-phosphate <=> D-Ribulose 1,5-bisphosphate. Reaction R01523. No gene is listed for this step.

[Further reactions]
  Acetyl-CoA <=> Malonyl-CoA. ATP + Acetyl-CoA + HCO3- <=> ADP + Orthophosphate + Malonyl-CoA (R00742, EC 6.4.1.2). Catalysed by acetyl-CoA carboxylase / biotin carboxylase 1: ACC (110832505).
  3-Hydroxypropionyl-CoA <=> Propenoyl-CoA. 3-Hydroxypropionyl-CoA <=> Propenoyl-CoA + H2O (R03045, EC 4.2.1.17). Catalysed by enoyl-CoA hydratase: Echs1 (110826630); enoyl-CoA hydratase / long-chain 3-hydroxyacyl-CoA dehydrogenase: Mtpalpha (110827146).
  Propanoyl-CoA <=> (S)-Methylmalonyl-CoA. ATP + Propanoyl-CoA + HCO3- <=> ADP + Orthophosphate + (S)-Methylmalonyl-CoA (R01859, EC 6.4.1.3). Catalysed by propionyl-CoA carboxylase alpha subunit: 110837747; propionyl-CoA carboxylase beta subunit: 110841067.
  Succinate <=> Fumarate. Quinone + Succinate <=> Hydroquinone + Fumarate (R02164, EC 1.3.5.1). Catalysed by succinate dehydrogenase (ubiquinone) flavoprotein subunit: SdhA (110840631); succinate dehydrogenase (ubiquinone) iron-sulfur subunit: 110826970; succinate dehydrogenase (ubiquinone) cytochrome b560 subunit: 110831845; succinate dehydrogenase (ubiquinone) membrane anchor subunit: SdhD (110830762).
  Fumarate <=> (S)-Malate. (S)-Malate <=> Fumarate + H2O (R01082, EC 4.2.1.2). Catalysed by fumarate hydratase, class II: 110828080.
  Crotonoyl-CoA <=> (S)-3-Hydroxybutanoyl-CoA. (S)-3-Hydroxybutanoyl-CoA <=> Crotonoyl-CoA + H2O (R03026, EC 4.2.1.17). Catalysed by enoyl-CoA hydratase: Echs1; enoyl-CoA hydratase / long-chain 3-hydroxyacyl-CoA dehydrogenase: Mtpalpha.
  (S)-3-Hydroxybutanoyl-CoA <=> Acetoacetyl-CoA. (S)-3-Hydroxybutanoyl-CoA + NAD+ <=> Acetoacetyl-CoA + NADH + H+ (R01975, EC 1.1.1.35). Catalysed by 3-hydroxyacyl-CoA dehydrogenase: 110831040.
  Acetoacetyl-CoA <=> Acetyl-CoA. 2 Acetyl-CoA <=> CoA + Acetoacetyl-CoA (R00238, EC 2.3.1.9). Catalysed by acetyl-CoA C-acetyltransferase: Acat2 (110835962), Acat1 (110838937).
  Pyruvate <=> Oxaloacetate. ATP + Pyruvate + HCO3- <=> ADP + Orthophosphate + Oxaloacetate (R00344, EC 6.4.1.1). Catalysed by pyruvate carboxylase: PCB (110826695).
  Oxaloacetate <=> (S)-Malate. (S)-Malate + NAD+ <=> Oxaloacetate + NADH + H+ (R00342, EC 1.1.1.37). Catalysed by malate dehydrogenase: Mdh1 (110834552); malate dehydrogenase: Mdh2 (110840229).
  2-Oxoglutarate <=> Isocitrate. Isocitrate + NADP+ <=> 2-Oxoglutarate + CO2 + NADPH + H+ (R00267, EC 1.1.1.42). Catalysed by isocitrate dehydrogenase: 110834848, Idh (110839897).
  Isocitrate <=> cis-Aconitate. Isocitrate <=> cis-Aconitate + H2O (R01900, EC 4.2.1.3). Catalysed by aconitate hydratase: 110830514, 110834411.
  cis-Aconitate <=> Citrate. Citrate <=> cis-Aconitate + H2O (R01325, EC 4.2.1.3). Catalysed by aconitate hydratase: 110830514, 110834411.
  Citrate <=> Acetyl-CoA. ATP + Citrate + CoA <=> ADP + Orthophosphate + Acetyl-CoA + Oxaloacetate (R00352, EC 2.3.3.8). Catalysed by ATP citrate (pro-S)-lyase: ATPCL (110839946).
  Oxaloacetate + Acetyl-CoA <=> Citrate. Citrate + CoA <=> Acetyl-CoA + H2O + Oxaloacetate (R00351, EC 2.3.3.1). Catalysed by citrate synthase: 110826638, 110830891, 110836367, 110840288.
  Isocitrate <=> Oxalosuccinate. Isocitrate + NADP+ <=> Oxalosuccinate + NADPH + H+ (R01899, EC 1.1.1.42). Catalysed by isocitrate dehydrogenase: 110834848, Idh.
  Oxalosuccinate <=> 2-Oxoglutarate. Oxalosuccinate <=> 2-Oxoglutarate + CO2 (R00268, EC 1.1.1.42). Catalysed by isocitrate dehydrogenase: 110834848, Idh.
  2-Oxoglutarate <=> L-Glutamate. L-Glutamate + NADP+ + H2O <=> 2-Oxoglutarate + Ammonia + NADPH + H+ (R00248, EC 1.4.1.3). Catalysed by glutamate dehydrogenase (NAD(P)+): Gdh (110833642).
  Glutaryl-CoA <=> Crotonoyl-CoA. Glutaryl-CoA + Electron-transferring flavoprotein <=> Crotonoyl-CoA + Reduced electron-transferring flavoprotein + CO2 (R02488, EC 1.3.8.6). Catalysed by glutaryl-CoA dehydrogenase: 110828894.
  Glycine <=> L-Serine. 5,10-Methylenetetrahydrofolate + Glycine + H2O <=> Tetrahydrofolate + L-Serine (R00945, EC 2.1.2.1). Catalysed by glycine hydroxymethyltransferase: Shmt (110827287), 110836563.
  D-Glycerate <=> 2-Phospho-D-glycerate. D-Glycerate + ATP <=> 2-Phospho-D-glycerate + ADP (R08572, EC 2.7.1.165). Catalysed by glycerate 2-kinase: 110836503.
  2-Phospho-D-glycerate <=> Phosphoenolpyruvate. 2-Phospho-D-glycerate <=> Phosphoenolpyruvate + H2O (R00658, EC 4.2.1.11). Catalysed by enolase 1/2/3: Eno (110828532).
  5-Carboxy-2-pentenoyl-CoA <=> (3S)-3-Hydroxyadipyl-CoA. 5-Carboxy-2-pentenoyl-CoA + H2O <=> (3S)-3-Hydroxyadipyl-CoA (R06942, EC 4.2.1.17). Catalysed by enoyl-CoA hydratase: Echs1; enoyl-CoA hydratase / long-chain 3-hydroxyacyl-CoA dehydrogenase: Mtpalpha.
  (3S)-3-Hydroxyadipyl-CoA <=> 3-Oxoadipyl-CoA. (3S)-3-Hydroxyadipyl-CoA + NAD+ <=> 3-Oxoadipyl-CoA + NADH + H+ (R06941, EC 1.1.1.35). Catalysed by 3-hydroxyacyl-CoA dehydrogenase: 110831040.
  Oxaloacetate <=> L-Aspartate. L-Aspartate + 2-Oxoglutarate <=> Oxaloacetate + L-Glutamate (R00355, EC 2.6.1.1). Catalysed by aspartate aminotransferase, cytoplasmic: 110828166, 110828167, 110828168, 110828170; aspartate aminotransferase, mitochondrial: Got2 (110837487).
  Pyruvate <=> L-Alanine. L-Alanine + 2-Oxoglutarate <=> Pyruvate + L-Glutamate (R00258, EC 2.6.1.2). Catalysed by alanine transaminase: 110836059.
  Acetate <=> Acetyl-CoA. ATP + Acetate + CoA <=> AMP + Diphosphate + Acetyl-CoA (R00235, EC 6.2.1.1). Catalysed by acetyl-CoA synthetase: AcCoAS (110828478).
  Formate + Tetrahydrofolate <=> 10-Formyltetrahydrofolate. Tetrahydrofolate + Formate + ATP <=> ADP + Orthophosphate + 10-Formyltetrahydrofolate (R00943, EC 6.3.4.3). Catalysed by methylenetetrahydrofolate dehydrogenase (NADP+) / methenyltetrahydrofolate cyclohydrolase / formyltetrahydrofolate synthetase: pug (110829788).
  10-Formyltetrahydrofolate <=> 5,10-Methenyltetrahydrofolate. 5,10-Methenyltetrahydrofolate + H2O <=> 10-Formyltetrahydrofolate + H+ (R01655, EC 3.5.4.9). Catalysed by methylenetetrahydrofolate dehydrogenase (NADP+) / methenyltetrahydrofolate cyclohydrolase / formyltetrahydrofolate synthetase: pug.
  5,10-Methenyltetrahydrofolate <=> 5,10-Methylenetetrahydrofolate. 5,10-Methylenetetrahydrofolate + NADP+ <=> 5,10-Methenyltetrahydrofolate + NADPH (R01220, EC 1.5.1.5). Catalysed by methylenetetrahydrofolate dehydrogenase (NADP+) / methenyltetrahydrofolate cyclohydrolase / formyltetrahydrofolate synthetase: pug.
  (2R)-3-Sulfolactate <=> 3-Sulfopyruvate. (2R)-3-Sulfolactate + NAD+ <=> 3-Sulfopyruvate + NADH + H+ (R07136, EC 1.1.1.37). Catalysed by malate dehydrogenase: Mdh1; malate dehydrogenase: Mdh2.
  3-Oxopropanoate <=> Acetyl-CoA. 3-Oxopropanoate + CoA + NAD+ <=> Acetyl-CoA + CO2 + NADH + H+ (R00705, EC 1.2.1.18, 1.2.1.27). Catalysed by malonate-semialdehyde dehydrogenase (acetylating) / methylmalonate-semialdehyde dehydrogenase: 110840927.
  3-Oxopropanoate <=> Acetyl-CoA. 3-Oxopropanoate + CoA + NADP+ <=> Acetyl-CoA + CO2 + NADPH + H+ (R00706, EC 1.2.1.18). Catalysed by malonate-semialdehyde dehydrogenase (acetylating) / methylmalonate-semialdehyde dehydrogenase: 110840927.
  D-Fructose 6-phosphate <=> D-Fructose 1,6-bisphosphate. ATP + D-Fructose 6-phosphate <=> ADP + D-Fructose 1,6-bisphosphate (R00756, EC 2.7.1.11). Catalysed by 6-phosphofructokinase 1: Pfk (110833963).
  (S)-Malate <=> Pyruvate + CO2. (S)-Malate + NADP+ <=> Pyruvate + CO2 + NADPH + H+ (R00216, EC 1.1.1.40). Catalysed by malate dehydrogenase (oxaloacetate-decarboxylating)(NADP+): Men-b (110840876), 110840877.
  Sulfate <=> Adenylyl sulfate. ATP + Sulfate <=> Diphosphate + Adenylyl sulfate (R00529, EC 2.7.7.4). Catalysed by 3'-phosphoadenosine 5'-phosphosulfate synthase: Papss (110828953).
  Adenylyl sulfate <=> 3'-Phosphoadenylyl sulfate. ATP + Adenylyl sulfate <=> ADP + 3'-Phosphoadenylyl sulfate (R00509, EC 2.7.1.25). Catalysed by 3'-phosphoadenosine 5'-phosphosulfate synthase: Papss.
  Acetaldehyde <=> Acetate. Acetaldehyde + NAD+ + H2O <=> Acetate + NADH + H+ (R00710, EC 1.2.1.3). Catalysed by aldehyde dehydrogenase (NAD+): 110826585, Aldh (110836489), 110838041, 110838054; aldehyde dehydrogenase family 7 member A1: Aldh7A1 (110841255).
  Glycolate <=> Glyoxylate. Glycolate + Oxygen <=> Glyoxylate + Hydrogen peroxide (R00475, EC 1.1.3.15). Catalysed by (S)-2-hydroxy-acid oxidase: Hao (110837498).
  Succinate <=> Succinyl-CoA. ITP + Succinate + CoA <=> IDP + Orthophosphate + Succinyl-CoA (R00727, EC 6.2.1.4). Catalysed by succinyl-CoA synthetase alpha subunit: Scsalpha1 (110839351); succinyl-CoA synthetase beta subunit: ScsbetaG (110831154), ScsbetaA (110831963).
  Fumarate + Acetoacetate <=> 4-Fumarylacetoacetate. Acetoacetate + Fumarate <=> 4-Fumarylacetoacetate + H2O (R01364, EC 3.7.1.2). Catalysed by fumarylacetoacetase: Faa (110837040).
  Pyruvate <=> Phosphoenolpyruvate. ATP + Pyruvate <=> ADP + Phosphoenolpyruvate (R00200, EC 2.7.1.40). Catalysed by pyruvate kinase: 110829942.
  Phosphoenolpyruvate <=> 3-Phosphonopyruvate (R00661, EC 5.4.2.9). Catalysed by phosphoenolpyruvate phosphomutase: 110838650.
  3-Phosphonopyruvate <=> Phosphonoacetaldehyde. 3-Phosphonopyruvate <=> Phosphonoacetaldehyde + CO2 (R04053, EC 4.1.1.82). Catalysed by phosphonopyruvate decarboxylase: 110841498.
  Pyruvate <=> Acetyl-CoA. Pyruvate + CoA + NAD+ <=> Acetyl-CoA + CO2 + NADH + H+ (R00209, EC 1.2.1.104). Catalysed by pyruvate dehydrogenase E1 component subunit alpha: 110832677, 110834014; pyruvate dehydrogenase E1 component subunit beta: Pdhb (110828908); dihydrolipoyl dehydrogenase: 110832439; pyruvate dehydrogenase E2 component (dihydrolipoyllysine-residue acetyltransferase): muc (110830426), 110840336.
  Succinate semialdehyde <=> Succinate. Succinate semialdehyde + NAD+ + H2O <=> Succinate + NADH + H+ (R00713, EC 1.2.1.24). Catalysed by succinate-semialdehyde dehydrogenase: Ssadh (110831901).
  Oxaloacetate <=> Phosphoenolpyruvate. GTP + Oxaloacetate <=> GDP + Phosphoenolpyruvate + CO2 (R00431, EC 4.1.1.32). Catalysed by phosphoenolpyruvate carboxykinase (GTP): Pepck1 (110829146).
  Oxaloacetate <=> Phosphoenolpyruvate. ITP + Oxaloacetate <=> IDP + Phosphoenolpyruvate + CO2 (R00726, EC 4.1.1.32). Catalysed by phosphoenolpyruvate carboxykinase (GTP): Pepck1.
  L-Glutamate <=> L-Glutamine. 2 L-Glutamate + NAD+ <=> L-Glutamine + 2-Oxoglutarate + NADH + H+ (R00093, EC 1.4.1.14). Catalysed by glutamate synthase (NADH): 110836732.
  L-Glutamate <=> 2-Oxoglutarate. L-Glutamate + NAD+ + H2O <=> 2-Oxoglutarate + Ammonia + NADH + H+ (R00243, EC 1.4.1.3). Catalysed by glutamate dehydrogenase (NAD(P)+): Gdh.
  2-Oxoglutarate <=> Succinyl-CoA. 2-Oxoglutarate + CoA + NAD+ <=> Succinyl-CoA + CO2 + NADH + H+ (R08549, EC 1.2.1.105). Catalysed by 2-oxoglutarate dehydrogenase E1 component: Ogdh (110837315); dihydrolipoyl dehydrogenase: 110832439; 2-oxoglutarate dehydrogenase E2 component (dihydrolipoamide succinyltransferase): 110836680.
  L-Glutamate <=> 4-Aminobutanoate. L-Glutamate <=> 4-Aminobutanoate + CO2 (R00261, EC 4.1.1.15). Catalysed by glutamate decarboxylase: Gad1 (110837037).
  4-Aminobutanoate <=> Succinate semialdehyde. 4-Aminobutanoate + 2-Oxoglutarate <=> Succinate semialdehyde + L-Glutamate (R01648, EC 2.6.1.19). Catalysed by 4-aminobutyrate aminotransferase / (S)-3-amino-2-methylpropionate transaminase: Gabat (110838360).
  L-Glutamate <=> L-Glutamyl-tRNA(Glu). tRNA(Glu) + L-Glutamate + ATP <=> L-Glutamyl-tRNA(Glu) + Diphosphate + AMP (R05578, EC 6.1.1.17). Catalysed by glutamyl-tRNA synthetase: GluRS-m (110830342); bifunctional glutamyl/prolyl-tRNA synthetase: GluProRS (110840481).
  5-Aminolevulinate <=> Porphobilinogen. 2 5-Aminolevulinate <=> Porphobilinogen + 2 H2O (R00036, EC 4.2.1.24). Catalysed by porphobilinogen synthase: Pbgs (110836667).
  Porphobilinogen <=> Hydroxymethylbilane. 4 Porphobilinogen + H2O <=> Hydroxymethylbilane + 4 Ammonia (R00084, EC 2.5.1.61). Catalysed by hydroxymethylbilane synthase: Hmbs (110836102).
  Hydroxymethylbilane <=> Uroporphyrinogen III. Hydroxymethylbilane <=> Uroporphyrinogen III + H2O (R03165, EC 4.2.1.75). Catalysed by uroporphyrinogen-III synthase: 110831344.
  Isocitrate <=> 2-Oxoglutarate. Isocitrate + NAD+ <=> 2-Oxoglutarate + CO2 + NADH + H+ (R00709, EC 1.1.1.41). Catalysed by isocitrate dehydrogenase (NAD+): Idh3b (110831320), 110836386, Idh3a (110838023), Idh3g (110840781).
  3-Phospho-D-glycerate <=> 3-Phosphonooxypyruvate. 3-Phospho-D-glycerate + NAD+ <=> 3-Phosphonooxypyruvate + NADH + H+ (R01513, EC 1.1.1.95). Catalysed by D-3-phosphoglycerate dehydrogenase / 2-oxoglutarate reductase: 110831328.
  D-Ribose 5-phosphate <=> 5-Phospho-alpha-D-ribose 1-diphosphate. ATP + D-Ribose 5-phosphate <=> AMP + 5-Phospho-alpha-D-ribose 1-diphosphate (R01049, EC 2.7.6.1). Catalysed by ribose-phosphate pyrophosphokinase: Prps (110838186).
  L-2-Aminoadipate 6-semialdehyde <=> L-2-Aminoadipate. L-2-Aminoadipate 6-semialdehyde + NAD+ + H2O <=> L-2-Aminoadipate + NADH + H+ (R03102, EC 1.2.1.31). Catalysed by aldehyde dehydrogenase family 7 member A1: Aldh7A1.
  L-2-Aminoadipate 6-semialdehyde <=> L-2-Aminoadipate. L-2-Aminoadipate 6-semialdehyde + NADP+ + H2O <=> L-2-Aminoadipate + NADPH + H+ (R03103, EC 1.2.1.31). Catalysed by aldehyde dehydrogenase family 7 member A1: Aldh7A1.
  L-Serine <=> 5,10-Methylenetetrahydromethanopterin. L-Serine + 5,6,7,8-Tetrahydromethanopterin <=> 5,10-Methylenetetrahydromethanopterin + Glycine + H2O (R09099, EC 2.1.2.1). Catalysed by glycine hydroxymethyltransferase: Shmt, 110836563.
  2-Phospho-D-glycerate <=> 3-Phospho-D-glycerate (R01518, EC 5.4.2.11). Catalysed by 2,3-bisphosphoglycerate-dependent phosphoglycerate mutase: Pglym78 (110829005), 110830409.
  alpha-D-Glucose 6-phosphate <=> beta-D-Fructose 6-phosphate (R02740, EC 5.3.1.9). Catalysed by glucose-6-phosphate isomerase: Pgi.
  Homogentisate <=> 4-Maleylacetoacetate. Homogentisate + Oxygen <=> 4-Maleylacetoacetate (R02519, EC 1.13.11.5). Catalysed by homogentisate 1,2-dioxygenase: hgo (110839668).
  4-Maleylacetoacetate <=> 4-Fumarylacetoacetate (R03181, EC 5.2.1.2). Catalysed by maleylacetoacetate isomerase: 110841022.
  3-Fumarylpyruvate <=> Fumarate + Pyruvate. 3-Fumarylpyruvate + H2O <=> Fumarate + Pyruvate (R01085, EC 3.7.1.5). Catalysed by acylpyruvate hydrolase: 110829664.
  S-(Hydroxymethyl)glutathione <=> S-Formylglutathione. S-(Hydroxymethyl)glutathione + NAD+ <=> S-Formylglutathione + NADH + H+ (R06983, EC 1.1.1.284). Catalysed by S-(hydroxymethyl)glutathione dehydrogenase / alcohol dehydrogenase: Fdh (110834779).
  S-Formylglutathione <=> Formate. S-Formylglutathione + H2O <=> Formate + Glutathione (R00527, EC 3.1.2.12). Catalysed by S-formylglutathione hydrolase: 110839121.
  5-Methyltetrahydrofolate <=> 5,10-Methylenetetrahydrofolate. 5-Methyltetrahydrofolate + NADP+ <=> 5,10-Methylenetetrahydrofolate + NADPH + H+ (R01224, EC 1.5.1.53). Catalysed by methylenetetrahydrofolate reductase (NADPH): 110838326.
  Xanthine <=> Urate. Xanthine + NAD+ + H2O <=> Urate + NADH + H+ (R02103, EC 1.17.1.4). Catalysed by xanthine dehydrogenase/oxidase: ry (110830577), 110831923, 110834599.
  (S)-Allantoin <=> Allantoate. (S)-Allantoin + H2O <=> Allantoate (R02425, EC 3.5.2.5). Catalysed by allantoinase: 110836212.
  Ammonia <=> L-Glutamine. ATP + L-Glutamate + Ammonia <=> ADP + Orthophosphate + L-Glutamine (R00253, EC 6.3.1.2). Catalysed by glutamine synthetase: Gs2 (110830804).
  3'-Phosphoadenylyl sulfate <=> Adenylyl sulfate. 3'-Phosphoadenylyl sulfate + H2O <=> Adenylyl sulfate + Orthophosphate (R00508, EC 3.1.3.7). Catalysed by 3'(2'), 5'-bisphosphate nucleotidase: 110837902; Golgi-resident PAP phosphatase: 110831630.
  Sulfite <=> Sulfate. Sulfite + Oxygen + H2O <=> Sulfate + Hydrogen peroxide (R00533, EC 1.8.3.1). Catalysed by sulfite oxidase: shop (110835148).
  Hydrogen sulfide <=> S-Sulfanylglutathione. Hydrogen sulfide + Glutathione + Quinone <=> S-Sulfanylglutathione + Hydroquinone (R11929, EC 1.8.5.8). Catalysed by eukaryotic sulfide quinone oxidoreductase: Sqor (110833128).
  S-Sulfanylglutathione <=> Sulfite. S-Sulfanylglutathione + Oxygen + H2O <=> Glutathione + Sulfite (R08678, EC 1.13.11.18). Catalysed by sulfur dioxygenase: sprt (110837238), 110839151.
  Methanethiol <=> Hydrogen sulfide. Methanethiol + Oxygen + H2O <=> Hydrogen sulfide + Formaldehyde + Hydrogen peroxide (R01851, EC 1.8.3.4). Catalysed by methanethiol oxidase: 110839052.
  D-Glucose 1-phosphate <=> UDP-glucose. UTP + D-Glucose 1-phosphate <=> Diphosphate + UDP-glucose (R00289, EC 2.7.7.9). Catalysed by UTP--glucose-1-phosphate uridylyltransferase: UGP (110833335).
  UDP-glucose <=> UDP-glucuronate. UDP-glucose + H2O + 2 NAD+ <=> UDP-glucuronate + 2 NADH + 2 H+ (R00286, EC 1.1.1.22). Catalysed by UDPglucose 6-dehydrogenase: sgl (110839258).
  O-Phospho-L-serine <=> L-Serine. O-Phospho-L-serine + H2O <=> L-Serine + Orthophosphate (R00582, EC 3.1.3.3). Catalysed by phosphoserine phosphatase: aay (110836127).
  Ethanol <=> Acetaldehyde. Ethanol + NADP+ <=> Acetaldehyde + NADPH + H+ (R00746, EC 1.1.1.2). Catalysed by alcohol dehydrogenase (NADP+): 110830751, 110836780, 110838730.
  Ethanol <=> Acetaldehyde. Ethanol + NAD+ <=> Acetaldehyde + NADH + H+ (R00754, EC 1.1.1.1). Catalysed by S-(hydroxymethyl)glutathione dehydrogenase / alcohol dehydrogenase: Fdh.
  D-Fructose 1-phosphate <=> Glycerone phosphate. D-Fructose 1-phosphate <=> Glycerone phosphate + D-Glyceraldehyde (R02568, EC 4.1.2.13). Catalysed by fructose-bisphosphate aldolase, class I: Ald1.
  alpha-D-Glucose <=> beta-D-Glucose (R01602, EC 5.1.3.3). Catalysed by aldose 1-epimerase: 110834307.
  D-Glucono-1,5-lactone <=> D-Gluconic acid. D-Glucono-1,5-lactone + H2O <=> D-Gluconic acid (R01519, EC 3.1.1.17). Catalysed by gluconolactonase: 110832073, 110832074, 110840862.
  beta-D-Glucose <=> beta-D-Glucose 6-phosphate. ATP + beta-D-Glucose <=> ADP + beta-D-Glucose 6-phosphate (R01600, EC 2.7.1.1). Catalysed by hexokinase: 110830394, Hex-A (110840758).
  beta-D-Glucose <=> beta-D-Glucose 6-phosphate. beta-D-Glucose + ADP <=> beta-D-Glucose 6-phosphate + AMP (R09086, EC 2.7.1.147). Catalysed by ADP-dependent glucokinase: 110841380.
  alpha-D-Glucose <=> alpha-D-Glucose 6-phosphate. ATP + alpha-D-Glucose <=> ADP + alpha-D-Glucose 6-phosphate (R01786, EC 2.7.1.1). Catalysed by hexokinase: 110830394, Hex-A.
  alpha-D-Glucose <=> alpha-D-Glucose 6-phosphate. alpha-D-Glucose + ADP <=> alpha-D-Glucose 6-phosphate + AMP (R09085, EC 2.7.1.147). Catalysed by ADP-dependent glucokinase: 110841380.
  D-Glucose 1-phosphate <=> alpha-D-Glucose 6-phosphate (R00959, EC 5.4.2.2). Catalysed by phosphoglucomutase: Pgm1 (110833434); phosphoglucomutase / phosphopentomutase: Pgm2a (110827754).
  Butanoyl-CoA <=> Crotonoyl-CoA. Butanoyl-CoA + FAD <=> FADH2 + Crotonoyl-CoA (R01175, EC 1.3.8.1). Catalysed by butyryl-CoA dehydrogenase: Arc42 (110829314), 110839940.
  myo-Inositol <=> 2,4,6/3,5-Pentahydroxycyclohexanone. myo-Inositol + NAD+ <=> 2,4,6/3,5-Pentahydroxycyclohexanone + NADH + H+ (R01183, EC 1.1.1.18). Catalysed by myo-inositol 2-dehydrogenase / D-chiro-inositol 1-dehydrogenase: 110834887, 110834895.
  Benzoyl phosphate <=> Benzoate. Benzoyl phosphate + H2O <=> Benzoate + Orthophosphate (R01421, EC 3.6.1.7). Catalysed by acylphosphatase: 110834363, 110838865.
  Pyridoxamine <=> Pyridoxal. Pyridoxamine + H2O + Oxygen <=> Pyridoxal + Ammonia + Hydrogen peroxide (R01710, EC 1.4.3.5). Catalysed by pyridoxamine 5'-phosphate oxidase: 110840086.
  Pyridoxine <=> Pyridoxal. Pyridoxine + Oxygen <=> Pyridoxal + Hydrogen peroxide (R01711, EC 1.4.3.5). Catalysed by pyridoxamine 5'-phosphate oxidase: 110840086.
  L-Threonine <=> Glycine. L-Threonine <=> Glycine + Acetaldehyde (R00751, EC 4.1.2.48). Catalysed by threonine aldolase: 110839110.
  (S)-Lactate <=> Pyruvate. (S)-Lactate + NAD+ <=> Pyruvate + NADH + H+ (R00703, EC 1.1.1.27). Catalysed by L-lactate dehydrogenase: Ldh (110838191).
  epsilon-Caprolactone <=> 6-Hydroxyhexanoic acid. epsilon-Caprolactone + H2O <=> 6-Hydroxyhexanoic acid (R03751, EC 3.1.1.17). Catalysed by gluconolactonase: 110832073, 110832074, 110840862.
  6-Hydroxyhexanoic acid <=> Adipate semialdehyde. 6-Hydroxyhexanoic acid + NADP+ <=> Adipate semialdehyde + NADPH + H+ (R05231, EC 1.1.1.2). Catalysed by alcohol dehydrogenase (NADP+): 110830751, 110836780, 110838730.
  3-Hydroxy-3-(4-methylpent-3-en-1-yl)glutaryl-CoA <=> 7-Methyl-3-oxo-6-octenoyl-CoA. 3-Hydroxy-3-(4-methylpent-3-en-1-yl)glutaryl-CoA <=> 7-Methyl-3-oxo-6-octenoyl-CoA + Acetate (R08090, EC 4.1.3.4). Catalysed by hydroxymethylglutaryl-CoA lyase: Hmgcl (110827887).
  3-Hydroxy-5-methylhex-4-enoyl-CoA <=> 5-Methyl-3-oxo-4-hexenoyl-CoA. 3-Hydroxy-5-methylhex-4-enoyl-CoA + NAD+ <=> 5-Methyl-3-oxo-4-hexenoyl-CoA + NADH + H+ (R08094, EC 1.1.1.35). Catalysed by 3-hydroxyacyl-CoA dehydrogenase: 110831040.
  O-Phospho-L-serine <=> 3-Phosphonooxypyruvate. O-Phospho-L-serine + 2-Oxoglutarate <=> 3-Phosphonooxypyruvate + L-Glutamate (R04173, EC 2.6.1.52). Catalysed by phosphoserine aminotransferase: 110829917.
  Chloroacetaldehyde <=> Chloroacetic acid. Chloroacetaldehyde + NAD+ + H2O <=> Chloroacetic acid + NADH + H+ (R05286, EC 1.2.1.3). Catalysed by aldehyde dehydrogenase (NAD+): 110826585, Aldh, 110838041, 110838054.
  trans-3-Chloro-2-propene-1-ol <=> trans-3-Chloroallyl aldehyde. trans-3-Chloro-2-propene-1-ol + NAD+ <=> trans-3-Chloroallyl aldehyde + NADH + H+ (R05233, EC 1.1.1.1). Catalysed by S-(hydroxymethyl)glutathione dehydrogenase / alcohol dehydrogenase: Fdh.
  trans-3-Chloroallyl aldehyde <=> trans-3-Chloroacrylic acid. trans-3-Chloroallyl aldehyde + H2O <=> trans-3-Chloroacrylic acid + 2 H+ (R05237, EC 1.2.1.3). Catalysed by aldehyde dehydrogenase (NAD+): 110826585, Aldh, 110838041, 110838054.
  cis-3-Chloro-2-propene-1-ol <=> cis-3-Chloroallyl aldehyde. cis-3-Chloro-2-propene-1-ol + NAD+ <=> cis-3-Chloroallyl aldehyde + NADH + H+ (R05234, EC 1.1.1.1). Catalysed by S-(hydroxymethyl)glutathione dehydrogenase / alcohol dehydrogenase: Fdh.
  cis-3-Chloroallyl aldehyde <=> cis-3-Chloroacrylic acid. cis-3-Chloroallyl aldehyde + H2O <=> cis-3-Chloroacrylic acid + 2 H+ (R05238, EC 1.2.1.3). Catalysed by aldehyde dehydrogenase (NAD+): 110826585, Aldh, 110838041, 110838054.
  1-Hydroxymethylnaphthalene <=> 1-Naphthaldehyde. 1-Hydroxymethylnaphthalene + NAD+ <=> 1-Naphthaldehyde + NADH + H+ (R06917, EC 1.1.1.1). Catalysed by S-(hydroxymethyl)glutathione dehydrogenase / alcohol dehydrogenase: Fdh.
  (2-Naphthyl)methanol <=> 2-Naphthaldehyde. (2-Naphthyl)methanol + NAD+ <=> 2-Naphthaldehyde + NADH + H+ (R06927, EC 1.1.1.1). Catalysed by S-(hydroxymethyl)glutathione dehydrogenase / alcohol dehydrogenase: Fdh.
  L-Fuconate <=> 2-Dehydro-3-deoxy-L-fuconate. L-Fuconate <=> 2-Dehydro-3-deoxy-L-fuconate + H2O (R03688, EC 4.2.1.68). Catalysed by L-fuconate dehydratase: 110829104.
  1D-chiro-Inositol <=> 1-Keto-D-chiro-inositol. 1D-chiro-Inositol + NAD+ <=> 1-Keto-D-chiro-inositol + NADH + H+ (R09951, EC 1.1.1.369). Catalysed by myo-inositol 2-dehydrogenase / D-chiro-inositol 1-dehydrogenase: 110834887, 110834895.

[Other genes on the map]
  110828867: alpha-methylacyl-CoA racemase-like isoform X1 [K01796; EC 5.1.99.4]
  110837680: fucose mutarotase-like [K02431; EC 5.1.3.29]

The pathway described above: Microbial metabolism in diverse environments - Zootermopsis nevadensis (dampwood termite)
KEGG pathway zne01120
Class: Pathway map

[Modules complete in this genome]
  Pentose phosphate pathway (Pentose phosphate cycle) (M00004)
  Pentose phosphate pathway, oxidative phase, glucose-6P => ribulose-5P (M00006)
  Pentose phosphate pathway, non-oxidative phase, fructose-6P => ribose-5P (M00007)
